PJ (cumbof/muODE): L-isoleucine biosynthesis III
Organism: an organism or community that the file does not name
22 reactions and 6 genes.

- H+ + Methyloxaloacetate => CO2 + 2-Oxobutyrate in the cytosol. methyloxaloacetate carboxy-lyase (2-oxobutanoate-forming) (EC 4.1.1.112), encoded by CP102285_1_1879 or CP102285_1_3467. KEGG R00995; MetaNetX MNXR106780.
- 2-Hydroxyethyl-ThPP + 2-Oxobutyrate <=> TPP + 2-Aceto-2-hydroxybutanoate in the cytosol. (S)-2-Aceto-2-hydroxybutanoate pyruvate-lyase (carboxylating) (EC 2.2.1.6), encoded by CP102285_1_2560.
- H+ + Pyruvate + TPP => CO2 + 2-Hydroxyethyl-ThPP in the cytosol. pyruvate:thiamin diphosphate acetaldehydetransferase (decarboxylating) (EC 2.2.1.6), encoded by CP102285_1_2560. KEGG R00014; MetaNetX MNXR102428.
- ALCTT + TPP <=> Pyruvate + 2-Hydroxyethyl-ThPP in the cytosol. 2-Acetolactate pyruvate-lyase (carboxylating) (EC 2.2.1.6), encoded by CP102285_1_2560. KEGG R03050; MetaNetX MNXR107912.
- H+ + 2 Pyruvate => CO2 + ALCTT in the cytosol. pyruvate:pyruvate acetaldehydetransferase (decarboxylating) (EC 2.2.1.6), encoded by CP102285_1_2560. KEGG R00006; MetaNetX MNXR106335.
- H+ + ALCTT + NADPH => NADP + 2,3-Dihydroxy-isovalerate in the cytosol. 2,3-Dihydroxy-3-methylbutanoate:NADP+ oxidoreductase (isomerizing) (EC 1.1.1.86), encoded by CP102285_1_2557. KEGG R03051; MetaNetX MNXR107913.
- 2,3-Dihydroxy-isovalerate => H2O + 3-Methyl-2-oxobutanoate in the cytosol. 2,3-Dihydroxy-3-methylbutanoate hydro-lyase (EC 4.2.1.9), encoded by CP102285_1_2561. KEGG R01209; MetaNetX MNXR106867.
- 2-Oxoglutarate + L-Valine <=> L-Glutamate + 3-Methyl-2-oxobutanoate in the cytosol. L-Valine:2-oxoglutarate aminotransferase (EC 2.6.1.42), encoded by CP102285_1_1555. KEGG R01214; MetaNetX MNXR96230.
- 2-Oxoglutarate + L-Leucine <=> L-Glutamate + 4MOP in the cytosol. L-Leucine:2-oxoglutarate aminotransferase (EC 2.6.1.42), encoded by CP102285_1_1555. KEGG R01090; MetaNetX MNXR96229.
- 2-Oxoglutarate + L-Isoleucine <=> L-Glutamate + 3MOP in the cytosol. L-Isoleucine:2-oxoglutarate aminotransferase (EC 2.6.1.42), encoded by CP102285_1_1555. KEGG R02199; MetaNetX MNXR96228.
- NADP + 2,3-Dihydroxy-isovalerate <=> H+ + NADPH + 2-Oxo-3-hydroxyisovalerate in the cytosol. (R)-2,3-Dihydroxy-3-methylbutanoate:NADP+ oxidoreductase (isomerizing) (EC 1.1.1.86), encoded by CP102285_1_2557.
- (2S)-2-hydroxy-2-methyl-3-oxobutanoate <=> 2-Oxo-3-hydroxyisovalerate in the cytosol. (S)-2-Acetolactate methylmutase (EC 1.1.1.86), encoded by CP102285_1_2557.
- H+ + Pyruvate + 2-Oxobutyrate => CO2 + 2-Aceto-2-hydroxybutanoate in the cytosol. pyruvate:2-oxobutanoate acetaldehydetransferase (decarboxylating) (EC 2.2.1.6), encoded by CP102285_1_2560.
- 2-Aceto-2-hydroxybutanoate <=> (R)-3-Hydroxy-3-methyl-2-oxopentanoate in the cytosol. (S)-2-Aceto-2-hydroxybutanoate:NADP+ oxidoreductase (isomerizing) (EC 1.1.1.86), encoded by CP102285_1_2557.
- NADP + 2,3-Dihydroxy-3-methylvalerate <=> H+ + NADPH + (R)-3-Hydroxy-3-methyl-2-oxopentanoate in the cytosol. (R)-2,3-Dihydroxy-3-methylpentanoate:NADP+ oxidoreductase (isomerizing) (EC 1.1.1.86), encoded by CP102285_1_2557.
- H+ + NADPH + 2-Aceto-2-hydroxybutanoate <=> NADP + 2,3-Dihydroxy-3-methylvalerate in the cytosol. ketol-acid reductoisomerase (2-Acetolactate) (EC 1.1.1.86), encoded by CP102285_1_2557.
- 2,3-Dihydroxy-3-methylvalerate => H2O + 3MOP in the cytosol. (R)-2,3-Dihydroxy-3-methylpentanoate hydro-lyase (EC 4.2.1.9), encoded by CP102285_1_2561.
- 2,3-Dihydroxy-3-methylvalerate => H2O + (R)-2-Oxo-3-methylpentanoate in the cytosol. dihydroxy-acid dehydratase (2,3-dihydroxy-3-methylpentanoate) (EC 4.2.1.9), encoded by CP102285_1_2561.
- H+ + 2 Pyruvate => CO2 + (2S)-2-hydroxy-2-methyl-3-oxobutanoate in the cytosol. pyruvate:pyruvate acetaldehydetransferase (decarboxylating) (EC 2.2.1.6), encoded by CP102285_1_2560.
- NADP + (2R)-2,3-dihydroxy-3-methylbutanoate <=> H+ + NADPH + (2S)-2-hydroxy-2-methyl-3-oxobutanoate in the cytosol. (R)-2,3-Dihydroxy-3-methylbutanoate:NADP+ oxidoreductase (isomerizing) (EC 1.1.1.86), encoded by CP102285_1_2557.
- TPP + (2S)-2-hydroxy-2-methyl-3-oxobutanoate <=> Pyruvate + 2-Hydroxyethyl-ThPP in the cytosol. (S)-2-Acetolactate pyruvate-lyase (carboxylating) (EC 2.2.1.6), encoded by CP102285_1_2560.
- (2R)-2,3-dihydroxy-3-methylbutanoate => H2O + 3-Methyl-2-oxobutanoate in the cytosol. (R)-2,3-Dihydroxy-3-methylbutanoate hydro-lyase (EC 4.2.1.9), encoded by CP102285_1_2561.

Genes: CP102285_1_2560, CP102285_1_1879, CP102285_1_3467, CP102285_1_1555, CP102285_1_2561, CP102285_1_2557